# Sphingolipid metabolism - Nocardioides sp. L-11A
KEGG pathway nocd00600
Organism: Nocardioides sp. L-11A (Prokaryotes > Bacteria > Actinomycetota > Nocardioides)
Genes are placed on KEGG's reference pathway by orthology. The organism may not use every step.
Class: Metabolism > Lipid metabolism

Reactions
* 3-Dehydrosphinganine => Sphinganine. Sphinganine + NADP+ <=> 3-Dehydrosphinganine + NADPH + H+ (R02978, EC 1.1.1.102). Catalysed by 3-dehydrosphinganine reductase: QJ852_17740.
* Sphingosine 1-phosphate => Ethanolamine phosphate. Sphingosine 1-phosphate <=> Ethanolamine phosphate + Hexadecenal (R06516, EC 4.1.2.27). Catalysed by sphinganine-1-phosphate aldolase: QJ852_07455, QJ852_26970.
* Sphinganine 1-phosphate => Ethanolamine phosphate. Sphinganine 1-phosphate <=> Ethanolamine phosphate + Hexadecanal (R02464, EC 4.1.2.27). Catalysed by sphinganine-1-phosphate aldolase: QJ852_07455, QJ852_26970.
